universe_archaea (cdanielmachado/carveme): Transport (part 2 of 2)
Organism: an organism or community that the file does not name
388 reactions.
The model file names no subsystems; reactions are grouped by the subsystem or pathway that their identifiers have in BiGG, VMH, KEGG or MetaCyc, so a group may be only a fragment of its pathway.

192. Mercury transport (HGt)
   Mercury charged 2 [extracellular space] <-> Mercury charged 2 [cytosol]

193. THIA Transport (HIAt)
   3-[(3aS,4S,5R,7aS)-5-hydroxy-7a-methyl-1-oxo-octahydro-1H-indene-4-carboxylate [extracellular space] <-> 3-[(3aS,4S,5R,7aS)-5-hydroxy-7a-methyl-1-oxo-octahydro-1H-indene-4-carboxylate [cytosol]

194. Hydroxymethl pyrimidine phosphate ABC transport (HMPPtr)
   4-Amino-5-hydroxymethyl-2-methylpyrimidine [extracellular space] + ATP [cytosol] + H2O [cytosol] -> 4-Amino-5-hydroxymethyl-2-methylpyrimidine [cytosol] + ADP [cytosol] + H+ [cytosol] + Phosphate [cytosol]

195. Ydroxyphenylacetate transport in via proton symporter (HPACt2r)
   4-Hydroxyphenylacetate [extracellular space] + H+ [extracellular space] -> 4-Hydroxyphenylacetate [cytosol] + H+ [cytosol]

196. Hydroquinone transport inout via proton symport (HQNt6)
   H+ [extracellular space] + Hydroquinone [extracellular space] <-> H+ [cytosol] + Hydroquinone [cytosol]

197. Indoleacetaldehyde transport  extracellular (ID3ACALDt)
   Indole 3 acetaldehyde [cytosol] <-> Indole 3 acetaldehyde [extracellular space]

198. L-isoleucine transport via ABC system (ILEabc)
   ATP [cytosol] + H2O [cytosol] + L-Isoleucine [extracellular space] -> ADP [cytosol] + H+ [cytosol] + L-Isoleucine [cytosol] + Phosphate [cytosol]

199. L isoleucine reversible transport via proton symport (ILEt2r)
   H+ [extracellular space] + L-Isoleucine [extracellular space] -> H+ [cytosol] + L-Isoleucine [cytosol]

200. IND3ACt2r
   H+ [extracellular space] + Indole 3 acetate [extracellular space] -> H+ [cytosol] + Indole 3 acetate [cytosol]

201. Myo-Inositol transport (transport mechanism unknown - evidence from biolog data) (INOST_Et)
   Myo-Inositol [extracellular space] <-> Myo-Inositol [cytosol]

202. Myo-inositol transport (INOSTtpp)
   H+ [periplasm] + Myo-Inositol [periplasm] -> H+ [cytosol] + Myo-Inositol [cytosol]

203. Inositol transport in via ABC transport (INSTabc)
   ATP [cytosol] + H2O [cytosol] + Myo-Inositol [extracellular space] -> ADP [cytosol] + H+ [cytosol] + Myo-Inositol [cytosol] + Phosphate [cytosol]

204. Inositol transport in via proton symport (INSTt2)
   H+ [extracellular space] + Myo-Inositol [extracellular space] -> H+ [cytosol] + Myo-Inositol [cytosol]

205. Inosine transport in via proton symport (INSt2)
   H+ [extracellular space] + Inosine [extracellular space] -> H+ [cytosol] + Inosine [cytosol]

206. Isethionate transport via ABC system (ISTNTabc)
   ATP [cytosol] + H2O [cytosol] + Isethionate [extracellular space] -> ADP [cytosol] + H+ [cytosol] + Isethionate [cytosol] + Phosphate [cytosol]

207. Lactose transport via ABC system (import) (LCTSabc)
   ATP [cytosol] + H2O [cytosol] + Lactose [extracellular space] -> ADP [cytosol] + H+ [cytosol] + Lactose [cytosol] + Phosphate [cytosol]

208. Cysteate transport via ABC system (LCYSTabc)
   L-Cysteate [extracellular space] + ATP [cytosol] + H2O [cytosol] -> L-Cysteate [cytosol] + ADP [cytosol] + H+ [cytosol] + Phosphate [cytosol]

209. L-leucine transport via ABC system (LEUabc)
   ATP [cytosol] + H2O [cytosol] + L-Leucine [extracellular space] -> ADP [cytosol] + H+ [cytosol] + L-Leucine [cytosol] + Phosphate [cytosol]

210. L-leucine transport in via sodium symport (LEUt4rpp)
   L-Leucine [periplasm] + Sodium [periplasm] <-> L-Leucine [cytosol] + Sodium [cytosol]

211. L leucine reversible transport via proton symport (LEUt2r)
   H+ [extracellular space] + L-Leucine [extracellular space] -> H+ [cytosol] + L-Leucine [cytosol]

212. Lipoate transport via proton symport (LIPOPBt)
   H+ [extracellular space] + Lipoate [extracellular space] -> H+ [cytosol] + Lipoate [cytosol]

213. Laminoribiose transport via ABC-transporter (LMN2abc)
   ATP [cytosol] + H2O [cytosol] + Laminaribiose [extracellular space] -> ADP [cytosol] + H+ [cytosol] + Laminaribiose [cytosol] + Phosphate [cytosol]

214. Tripeptide transport (LYSGLUGLYtr)
   ATP [cytosol] + H2O [cytosol] + Lysine-glutamine-glycine tripeptide [extracellular space] -> ADP [cytosol] + H+ [cytosol] + Lysine-glutamine-glycine tripeptide [cytosol] + Phosphate [cytosol]

215. L lysine transport out via proton antiport reversible (LYSt3r)
   H+ [extracellular space] + L-Lysine [cytosol] -> H+ [cytosol] + L-Lysine [extracellular space]

216. L-Lyxose transport (transport mechanism unknown - evidence from biolog data) (LYX_L_Et)
   L-Lyxose [extracellular space] <-> L-Lyxose [cytosol]

217. MALTHPabc
   ATP [cytosol] + H2O [cytosol] + Maltoheptaose [extracellular space] -> ADP [cytosol] + H+ [cytosol] + Maltoheptaose [cytosol] + Phosphate [cytosol]

218. Maltohexaose transport via ABC system (MALTHXabc)
   ATP [cytosol] + H2O [cytosol] + Maltohexaose [extracellular space] -> ADP [cytosol] + H+ [cytosol] + Maltohexaose [cytosol] + Phosphate [cytosol]

219. Maltotriose transport via ABC system (MALTTRabc), EC 3.6.3
   ATP [cytosol] + H2O [cytosol] + Maltotriose [extracellular space] -> ADP [cytosol] + H+ [cytosol] + Maltotriose [cytosol] + Phosphate [cytosol]

220. Maltose transport via ABC system (MALTabc), EC 3.6.3.19
   ATP [cytosol] + H2O [cytosol] + Maltose [extracellular space] -> ADP [cytosol] + H+ [cytosol] + Maltose [cytosol] + Phosphate [cytosol]

221. D-Malate transport (transport mechanism unknown - evidence from biolog data) (MAL_D_Et)
   D-Malate [extracellular space] <-> D-Malate [cytosol]

222. D malate transport in via proton symport (MAL_Dt2)
   H+ [extracellular space] + D-Malate [extracellular space] -> H+ [cytosol] + D-Malate [cytosol]

223. L malate reversible transport via proton symport (MALt2r)
   H+ [extracellular space] + L-Malate [extracellular space] -> H+ [cytosol] + L-Malate [cytosol]

224. Namalate symporter (MALt4)
   L-Malate [extracellular space] + Sodium [extracellular space] -> L-Malate [cytosol] + Sodium [cytosol]

225. Na+/malate symporter (MALt5)
   L-Malate [extracellular space] + Sodium [extracellular space] -> L-Malate [periplasm] + Sodium [periplasm]

226. Malate transport via diffusion (periplasm to cytosol) (MALtpp)
   H+ [periplasm] + L-Malate [periplasm] -> H+ [cytosol] + L-Malate [cytosol]

227. MAN1P transport inout via proton symport (MAN1Pt6)
   H+ [extracellular space] + D-Mannose 1-phosphate [extracellular space] <-> H+ [cytosol] + D-Mannose 1-phosphate [cytosol]

228. MAN6P transport inout via proton symport (MAN6Pt6)
   H+ [extracellular space] + D-Mannose 6-phosphate [extracellular space] -> H+ [cytosol] + D-Mannose 6-phosphate [cytosol]

229. Mannobiose transport via ABC transporter (MANBabc)
   ATP [cytosol] + H2O [cytosol] + Mannobiose (beta-1,4) [extracellular space] -> ADP [cytosol] + H+ [cytosol] + Mannobiose (beta-1,4) [cytosol] + Phosphate [cytosol]

230. Mannotriose transport via ABC transporter (MANTRabc)
   ATP [cytosol] + H2O [cytosol] + Mannotriose (beta-1,4) [extracellular space] -> ADP [cytosol] + H+ [cytosol] + Mannotriose (beta-1,4) [cytosol] + Phosphate [cytosol]

231. Mannotetraose transport via ABC transporter (MANTTRabc)
   ATP [cytosol] + H2O [cytosol] + Mannotetraose [extracellular space] -> ADP [cytosol] + H+ [cytosol] + Mannotetraose [cytosol] + Phosphate [cytosol]

232. Mannose transport via ABC transporter (MANabc)
   ATP [cytosol] + H2O [cytosol] + D-Mannose [extracellular space] -> ADP [cytosol] + H+ [cytosol] + D-Mannose [cytosol] + Phosphate [cytosol]

233. Melibiose transport (transport mechanism unknown - evidence from biolog data) (MELIB_Et)
   Melibiose [extracellular space] <-> Melibiose [cytosol]

234. Melibiose transport via ABC system (import) (MELIBabc)
   ATP [cytosol] + H2O [cytosol] + Melibiose [extracellular space] -> ADP [cytosol] + H+ [cytosol] + Melibiose [cytosol] + Phosphate [cytosol]

235. L-Methionine S-oxide transport via ABC system (METSOX1abc)
   ATP [cytosol] + H2O [cytosol] + L-Methionine Sulfoxide [extracellular space] -> ADP [cytosol] + H+ [cytosol] + L-Methionine Sulfoxide [cytosol] + Phosphate [cytosol]

236. L-Methionine R-oxide transport via ABC system (METSOX2abc)
   ATP [cytosol] + H2O [cytosol] + L-methionine-R-sulfoxide [extracellular space] -> ADP [cytosol] + H+ [cytosol] + L-methionine-R-sulfoxide [cytosol] + Phosphate [cytosol]

237. L methionine R oxide transport via ABC system (METSRabc)
   ATP [cytosol] + H2O [cytosol] + L methionine R oxide [extracellular space] -> ADP [cytosol] + H+ [cytosol] + L methionine R oxide [cytosol] + Phosphate [cytosol]

238. L methionine S oxide transport via ABC system (METSabc)
   ATP [cytosol] + H2O [cytosol] + L Methionine S oxide [extracellular space] -> ADP [cytosol] + H+ [cytosol] + L Methionine S oxide [cytosol] + Phosphate [cytosol]

239. D-Mannitol 1-phosphate transport (transport mechanism unknown - evidence from biolog data) (MNL1P_Et)
   D-Mannitol 1-phosphate [extracellular space] <-> D-Mannitol 1-phosphate [cytosol]

240. Methanesulfonate transport via ABC system (MSO3abc)
   ATP [cytosol] + H2O [cytosol] + Methanesulfonate [extracellular space] -> ADP [cytosol] + H+ [cytosol] + Methanesulfonate [cytosol] + Phosphate [cytosol]

241. N2tr
   Nitrogen [extracellular space] <-> Nitrogen [cytosol]

242. NADH: quinone oxidoreductas, NQR-type (NADHNQR)
   4 H+ [cytosol] + Sodium [cytosol] + NADH [cytosol] + Ubiquinone-8 [cytosol] -> 3 H+ [periplasm] + Sodium [periplasm] + NAD+ [cytosol] + Ubiquinol-8 [cytosol]

243. Potassium/sodium symport system (periplasm) (NAKt2pp)
   Potassium [periplasm] + Sodium [periplasm] -> Potassium [cytosol] + Sodium [cytosol]

244. Sodium proton antiporter (H:NA is 2) (NAt3_2)
   2 H+ [extracellular space] + Sodium [cytosol] -> 2 H+ [cytosol] + Sodium [extracellular space]

245. Ammonia ireversible transport (periplasm) (NH4tpp_1)
   H+ [periplasm] + Ammonium [periplasm] -> H+ [cytosol] + Ammonium [cytosol]

246. Octadecanoate transport via proton symport (OCDCAt2)
   H+ [extracellular space] + Octadecanoate (n-C18:0) [extracellular space] -> H+ [cytosol] + Octadecanoate (n-C18:0) [cytosol]

247. Octadecanoate transport via proton symport (OCDCAt2pp)
   H+ [periplasm] + Octadecanoate (n-C18:0) [periplasm] -> H+ [cytosol] + Octadecanoate (n-C18:0) [cytosol]

248. Octadecenoate transport via proton symport (OCDCEAt2pp)
   H+ [periplasm] + Octadecenoate (n-C18:1) [periplasm] -> H+ [cytosol] + Octadecenoate (n-C18:1) [cytosol]

249. OCTSCOA IN (OCTSCOAt)
   Octacosanoyl-CoA [extracellular space] -> Octacosanoyl-CoA [cytosol]

250. Oxalate transport in via proton symport (OXAt)
   H+ [extracellular space] + Oxalate [extracellular space] -> H+ [cytosol] + Oxalate [cytosol]

251. OXAt_1
   Oxalate [extracellular space] <-> Oxalate [cytosol]

252. PACt2r
   H+ [extracellular space] + Phenylacetic acid [extracellular space] -> H+ [cytosol] + Phenylacetic acid [cytosol]

253. Palatinose transport in via proton symport (PALAt2)
   H+ [extracellular space] + Palatinose [extracellular space] -> H+ [cytosol] + Palatinose [cytosol]

254. Phenylethylalcohol transport (PEAt)
   Phenylethyl alcohol [cytosol] <-> Phenylethyl alcohol [extracellular space]

255. Phosphoenolpyruvate transport in via proton symport (PEPt6)
   H+ [extracellular space] + Phosphoenolpyruvate [extracellular space] -> H+ [cytosol] + Phosphoenolpyruvate [cytosol]

256. N-Acetyl-D-glucosamine transport via PEP:Pyr PTS (ACGApts)
   N-Acetyl-D-glucosamine [extracellular space] + Phosphoenolpyruvate [cytosol] -> N-Acetyl-D-glucosamine 6-phosphate [cytosol] + Pyruvate [cytosol]

257. Galactose transport via PTS (GALpts)
   D-Galactose [extracellular space] + Phosphoenolpyruvate [cytosol] <-> D-Galactose 6-phosphate [cytosol] + Pyruvate [cytosol]

258. Lactose transport via PEP:Pyr PTS (LACpts)
   Lactose [extracellular space] + Phosphoenolpyruvate [cytosol] <-> Lactose-6-phosphate [cytosol] + Pyruvate [cytosol]

259. ARApts
   Phosphoenolpyruvate [cytosol] + D-Xylose [extracellular space] -> Pyruvate [cytosol] + D-Xylulose 5-phosphate [cytosol]

260. Arbutin transport via PEPPyr PTS (ARBTpts)
   Arbutin [extracellular space] + Phosphoenolpyruvate [cytosol] -> Arbutin 6-phosphate [cytosol] + Pyruvate [cytosol]

261. L-ascorbate transport via PEP:Pyr PTS (ASCBpts)
   L-Ascorbate [extracellular space] + Phosphoenolpyruvate [cytosol] -> L-ascorbate-6-phosphate [cytosol] + Pyruvate [cytosol]

262. D-fructose transport via PEP:Pyr PTS (FRUpts)
   D-Fructose [extracellular space] + Phosphoenolpyruvate [cytosol] -> D-Fructose 1-phosphate [cytosol] + Pyruvate [cytosol]

263. Galactitol transport via PEP:Pyr PTS (GALTpts)
   Galactitol [extracellular space] + Phosphoenolpyruvate [cytosol] -> Galactitol 1-phosphate [cytosol] + Pyruvate [cytosol]

264. D-glucosamine transport via PEP:Pyr PTS (GAMpts)
   D-Glucosamine [extracellular space] + Phosphoenolpyruvate [cytosol] -> D-Glucosamine 6-phosphate [cytosol] + Pyruvate [cytosol]

265. D-glucose transport via PEP:Pyr PTS (GLCpts)
   D-Glucose [extracellular space] + Phosphoenolpyruvate [cytosol] -> D-Glucose 6-phosphate [cytosol] + Pyruvate [cytosol]

266. Maltose transport via PEP:Pyr PTS (MALTpts)
   Maltose [extracellular space] + Phosphoenolpyruvate [cytosol] -> Maltose 6'-phosphate [cytosol] + Pyruvate [cytosol]

267. D-mannose transport via PEP:Pyr PTS (MANpts)
   D-Mannose [extracellular space] + Phosphoenolpyruvate [cytosol] -> D-Mannose 6-phosphate [cytosol] + Pyruvate [cytosol]

268. Mannitol transport via PEP:Pyr PTS (MNLpts)
   D-Mannitol [extracellular space] + Phosphoenolpyruvate [cytosol] -> D-Mannitol 1-phosphate [cytosol] + Pyruvate [cytosol]

269. Salicin transport via PEP:Pyr PTS (SALCpts)
   Phosphoenolpyruvate [cytosol] + Salicin [extracellular space] -> Pyruvate [cytosol] + Salicin 6-phosphate [cytosol]

270. Sucrose transport via PEP:Pyr PTS (SUCpts)
   Phosphoenolpyruvate [cytosol] + Sucrose [extracellular space] -> Pyruvate [cytosol] + Sucrose 6-phosphate [cytosol]

271. Trehalose transport via PEP:Pyr PTS (TREpts), EC 2.7.1.69
   Phosphoenolpyruvate [cytosol] + Trehalose [extracellular space] -> Pyruvate [cytosol] + Alpha,alpha'-Trehalose 6-phosphate [cytosol]

272. Alpha,alpha'-Trehalose 6-phosphate transport (transport mechanism unknown - evidence from biolog data) (TRE6P_Et)
   Alpha,alpha'-Trehalose 6-phosphate [extracellular space] <-> Alpha,alpha'-Trehalose 6-phosphate [cytosol]

273. L phenylalanine reversible transport via proton symport (PHEt2r)
   H+ [extracellular space] + L-Phenylalanine [extracellular space] -> H+ [cytosol] + L-Phenylalanine [cytosol]

274. PIMEtr
   Pimelate [extracellular space] -> Pimelate [cytosol]

275. Phosphate transport via ABC system (PIabc), EC 3.6.3.27
   ATP [cytosol] + H2O [cytosol] + Phosphate [extracellular space] -> ADP [cytosol] + H+ [cytosol] + 2 Phosphate [cytosol]

276. Phosphate transport in/out via three Na+ symporter (PIt7)
   3 Sodium [extracellular space] + Phosphate [extracellular space] -> 3 Sodium [cytosol] + Phosphate [cytosol]

277. Inorganic diphosphatase (sodium translocation) (PPANA)
   H2O [cytosol] + Sodium [cytosol] + Diphosphate [cytosol] -> H+ [cytosol] + Sodium [extracellular space] + 2 Phosphate [cytosol]

278. Propanoyl phosphate transport (transport mechanism unknown - evidence from biolog data) (PPAP_Et)
   Propanoyl phosphate [extracellular space] <-> Propanoyl phosphate [cytosol]

279. Pyrophosphate energized proton pump (PPA_1), EC 3.6.1.1
   H2O [cytosol] + Diphosphate [cytosol] -> H+ [extracellular space] + 2 Phosphate [cytosol]

280. Propionate transport inout via proton symport (PPAt6)
   H+ [extracellular space] + Propionate (n-C3:0) [extracellular space] -> H+ [cytosol] + Propionate (n-C3:0) [cytosol]

281. Diphosphate transport in via ABC system (PPIabc)
   ATP [cytosol] + H2O [cytosol] + Diphosphate [extracellular space] -> ADP [cytosol] + H+ [cytosol] + Phosphate [cytosol] + Diphosphate [cytosol]

282. Diphosphate transporter, (PPItex)
   H+ [extracellular space] + Diphosphate [extracellular space] -> H+ [cytosol] + Diphosphate [cytosol]

283. Tripeptide Opp3 transport (PROHISGLUtr)
   ATP [cytosol] + H2O [cytosol] + Proline-histidine-glutamine tripeptide [extracellular space] -> ADP [cytosol] + H+ [cytosol] + Phosphate [cytosol] + Proline-histidine-glutamine tripeptide [cytosol]

284. D O Phosphoserine transport inout via proton symport (PSER_Dt6)
   H+ [extracellular space] + D-O-Phosphoserine [extracellular space] <-> H+ [cytosol] + D-O-Phosphoserine [cytosol]

285. O Phospho L serine transport in via proton symport (PSER_Lt6)
   H+ [extracellular space] + O-Phospho-L-serine [extracellular space] -> H+ [cytosol] + O-Phospho-L-serine [cytosol]

286. Putrescine transport via ABC system (PTRCabc), EC 3.6.3.31
   ATP [cytosol] + H2O [cytosol] + Putrescine [extracellular space] -> ADP [cytosol] + H+ [cytosol] + Phosphate [cytosol] + Putrescine [cytosol]

287. Agmatine/putrescine antiporter (periplasm) (AGMPTRCtpp)
   Agmatine [periplasm] + Putrescine [cytosol] <-> Agmatine [cytosol] + Putrescine [periplasm]

288. Quinate transport (transport mechanism unknown - evidence from biolog data) (QUIN_Et)
   Quinate [extracellular space] <-> Quinate [cytosol]

289. Raffinose transport in via proton symport (RAFFINt2)
   H+ [extracellular space] + Raffinose [extracellular space] -> H+ [cytosol] + Raffinose [cytosol]

290. Riboflavin transport in via proton symport (RIBFLVt2)
   H+ [extracellular space] + Riboflavin [extracellular space] -> H+ [cytosol] + Riboflavin [cytosol]

291. L-Rhamnose transport (transport mechanism unknown - evidence from biolog data) (RMN_Et)
   L-Rhamnose [extracellular space] <-> L-Rhamnose [cytosol]

292. L-rhamnose transport (ATP-dependent) (RMNabc)
   ATP [cytosol] + H2O [cytosol] + L-Rhamnose [extracellular space] -> ADP [cytosol] + H+ [cytosol] + Phosphate [cytosol] + L-Rhamnose [cytosol]

293. Nicotinamide riboside transport into periplasm (RNAMtex)
   N Ribosylnicotinamide [extracellular space] -> N Ribosylnicotinamide [periplasm]

294. Nicotinamide riboside transport (RNAMtpp)
   N Ribosylnicotinamide [periplasm] -> N Ribosylnicotinamide [cytosol]

295. SALCt
   Salicylate [extracellular space] <-> Salicylate [cytosol]

296. Tripeptide transport (SERGLUGLNtr)
   ATP [cytosol] + H2O [cytosol] + Serine-glutamine-glycine tripeptide [extracellular space] -> ADP [cytosol] + H+ [cytosol] + Phosphate [cytosol] + Serine-glutamine-glycine tripeptide [cytosol]

297. L-serine transport via ABC system (periplasm) (SERabcpp)
   ATP [cytosol] + H2O [cytosol] + L-Serine [periplasm] -> ADP [cytosol] + H+ [cytosol] + Phosphate [cytosol] + L-Serine [cytosol]

298. L serine reversible transport via proton symport (SERt2r)
   H+ [extracellular space] + L-Serine [extracellular space] -> H+ [cytosol] + L-Serine [cytosol]

299. SKMt2
   H+ [extracellular space] + Shikimate [extracellular space] -> H+ [cytosol] + Shikimate [cytosol]

300. Siderophore Mediated Iron Acquisition: Staphyloferrin A transport via ABC (SMIA1abc)
   ATP [cytosol] + H2O [cytosol] + Iron bound extracellular staphyloferrin B [extracellular space] -> ADP [cytosol] + Fe2+ [cytosol] + H+ [cytosol] + Phosphate [cytosol] + Staphyloferrin B [cytosol]

301. STFRNBt
   Staphyloferrin B [cytosol] -> Staphyloferrin B [extracellular space]

302. Siderophore Mediated Iron Acquisition: Staphyloferrin B transport via ABC (SMIA2abc)
   ATP [cytosol] + H2O [cytosol] + Iron bound extracellular staphyloferrin A [extracellular space] -> ADP [cytosol] + Fe2+ [cytosol] + H+ [cytosol] + Phosphate [cytosol] + Staphyloferrin A [cytosol]

303. Siderophore Mediated Iron Acquisition: Staphyloferrin A export (SMIA1Eabc)
   ATP [cytosol] + H2O [cytosol] + Staphyloferrin A [cytosol] -> ADP [cytosol] + H+ [cytosol] + Phosphate [cytosol] + Staphyloferrin A [extracellular space]

304. STFRNAt
   Staphyloferrin A [cytosol] -> Staphyloferrin A [extracellular space]

305. SO3t
   H+ [extracellular space] + Sulfite [extracellular space] -> H+ [cytosol] + Sulfite [cytosol]

306. Sulfate transport in via proton symport (SO4t2)
   H+ [extracellular space] + Sulfate [extracellular space] -> H+ [cytosol] + Sulfate [cytosol]

307. Spermidine transport via ABC system (SPMDabc), EC 3.6.3.31
   ATP [cytosol] + H2O [cytosol] + Spermidine [extracellular space] -> ADP [cytosol] + H+ [cytosol] + Phosphate [cytosol] + Spermidine [cytosol]

308. Spermidine transport in via proton symport (SPMDt2pp)
   H+ [periplasm] + Spermidine [periplasm] -> H+ [cytosol] + Spermidine [cytosol]

309. Succinate transport via diffusion (periplasm to cytosol) (SUCCtpp)
   H+ [periplasm] + Succinate [periplasm] -> H+ [cytosol] + Succinate [cytosol]

310. Tartrate/succinate antiporter (TARTRt7)
   Succinate [cytosol] + L-tartrate [extracellular space] <-> Succinate [extracellular space] + L-tartrate [cytosol]

311. Na+/succinate symporter (HMR_9610)
   Sodium [extracellular space] + Succinate [extracellular space] -> Sodium [cytosol] + Succinate [cytosol]

312. L-tartrate transport (transport mechanism unknown - evidence from biolog data) (TARTR_L_Et)
   L-tartrate [extracellular space] <-> L-tartrate [cytosol]

313. Sucrose ABC transporter (periplasm) (SUCRabcpp_syn)
   ATP [cytosol] + H2O [cytosol] + Sucrose [periplasm] -> ADP [cytosol] + H+ [cytosol] + Phosphate [cytosol] + Sucrose [cytosol]

314. Sulfoacetate transport via ABC system (SULAabc)
   ATP [cytosol] + H2O [cytosol] + Sulfoacetate [extracellular space] -> ADP [cytosol] + H+ [cytosol] + Phosphate [cytosol] + Sulfoacetate [cytosol]

315. Sulfate transport via ABC system (SULabc), EC 3.6.3.25
   ATP [cytosol] + H2O [cytosol] + Sulfate [extracellular space] -> ADP [cytosol] + H+ [cytosol] + Phosphate [cytosol] + Sulfate [cytosol]

316. Sulfur diffusion (St)
   Sulfur [extracellular space] <-> Sulfur [cytosol]

317. D-tartrate transport (transport mechanism unknown - evidence from biolog data) (TARTR_D_Et)
   D-tartrate [extracellular space] <-> D-tartrate [cytosol]

318. Taurine transport via ABC system (TAURabc), EC 3.6.3.36
   ATP [cytosol] + H2O [cytosol] + Taurine [extracellular space] -> ADP [cytosol] + H+ [cytosol] + Phosphate [cytosol] + Taurine [cytosol]

319. Tricarballylate transport into periplasm (TCBt2ex)
   Tricarballylate [extracellular space] -> Tricarballylate [periplasm]

320. Tricarballylate transport in via proton symport (TCBt2pp)
   H+ [periplasm] + Tricarballylate [periplasm] -> H+ [cytosol] + Tricarballylate [cytosol]

321. Thymidine transport in via proton symport (THMDt2)
   H+ [extracellular space] + Thymidine [extracellular space] -> H+ [cytosol] + Thymidine [cytosol]

322. Thiamine transport via ABC system (THMabc)
   ATP [cytosol] + H2O [cytosol] + Thiamin [extracellular space] -> ADP [cytosol] + H+ [cytosol] + Phosphate [cytosol] + Thiamin [cytosol]

323. Thymine transport inout via proton symport (THMt6)
   H+ [extracellular space] + Thymine [extracellular space] -> H+ [cytosol] + Thymine [cytosol]

324. L threonine reversible transport via proton symport (THRt2r)
   H+ [extracellular space] + L-Threonine [extracellular space] -> H+ [cytosol] + L-Threonine [cytosol]

325. Trehalose  transport via ABC system (TREabc)
   ATP [cytosol] + H2O [cytosol] + Trehalose [extracellular space] -> ADP [cytosol] + H+ [cytosol] + Phosphate [cytosol] + Trehalose [cytosol]

326. L tryptophan reversible transport via proton symport (TRPt2r)
   H+ [extracellular space] + L-Tryptophan [extracellular space] -> H+ [cytosol] + L-Tryptophan [cytosol]

327. Thiosulfate permease (TSULP)
   H+ [extracellular space] + Thiosulfate [extracellular space] -> H+ [cytosol] + Thiosulfate [cytosol]

328. Thiosulfate transport via ABC system (TSULabc), EC 3.6.3.25
   ATP [cytosol] + H2O [cytosol] + Thiosulfate [extracellular space] -> ADP [cytosol] + H+ [cytosol] + Phosphate [cytosol] + Thiosulfate [cytosol]

329. Tetradecanoate transport via proton symport (TTDCAt2)
   H+ [extracellular space] + Tetradecanoate (n-C14:0) [extracellular space] -> H+ [cytosol] + Tetradecanoate (n-C14:0) [cytosol]

330. Tetradecanoate transport via proton symport (TTDCAt2pp)
   H+ [periplasm] + Tetradecanoate (n-C14:0) [periplasm] -> H+ [cytosol] + Tetradecanoate (n-C14:0) [cytosol]

331. Trithionate transport (TTONtex)
   Trithionate [extracellular space] -> Trithionate [periplasm]

332. Tetracyline/H+ Antiport (TTRCYCtm)
   H+ [extracellular space] + Tetracycline [cytosol] -> H+ [cytosol] + Tetracycline [extracellular space]

333. L tyrosine reversible transport via proton symport (TYRt2r)
   H+ [extracellular space] + L-Tyrosine [extracellular space] -> H+ [cytosol] + L-Tyrosine [cytosol]

334. UMP transport in via proton symport (UMPt6)
   H+ [extracellular space] + UMP [extracellular space] -> H+ [cytosol] + UMP [cytosol]

335. UNK CBL1DEGt (UNK_CBL1DEGt)
   Unknown degradation product of cbl1 for adocbl-HBI synthesis [extracellular space] <-> Unknown degradation product of cbl1 for adocbl-HBI synthesis [cytosol]

336. UNK RBFDEGt (UNK_RBFDEGt)
   Unknown riboflavin degradation product [extracellular space] <-> Unknown riboflavin degradation product [cytosol]

337. Urate permease (URATEt_1)
   H+ [extracellular space] + Urate [extracellular space] -> H+ [cytosol] + Urate [cytosol]

338. Uracil transport in via proton symport (URAt2)
   H+ [extracellular space] + Uracil [extracellular space] -> H+ [cytosol] + Uracil [cytosol]

339. Urea transport via facilitate diffusion (UREAt_2)
   H+ [extracellular space] + Urea [extracellular space] -> H+ [cytosol] + Urea [cytosol]

340. L-valine transport via ABC system (VALabc)
   ATP [cytosol] + H2O [cytosol] + L-Valine [extracellular space] -> ADP [cytosol] + H+ [cytosol] + Phosphate [cytosol] + L-Valine [cytosol]

341. L valine reversible transport via proton symport (VALt2r)
   H+ [extracellular space] + L-Valine [extracellular space] -> H+ [cytosol] + L-Valine [cytosol]

342. Xanthine transport in via proton symport (XANt2)
   H+ [extracellular space] + Xanthine [extracellular space] -> H+ [cytosol] + Xanthine [cytosol]

343. Xylotriose ABC transport (XYL3abc)
   ATP [cytosol] + H2O [cytosol] + Xylotriose [extracellular space] -> ADP [cytosol] + H+ [cytosol] + Phosphate [cytosol] + Xylotriose [cytosol]

344. Oligo-xylan ABC transport (XYLANabc)
   ATP [cytosol] + H2O [cytosol] + Xylan (4 backbone units, 1 glcur side chain) [extracellular space] -> ADP [cytosol] + H+ [cytosol] + Phosphate [cytosol] + Xylan (4 backbone units, 1 glcur side chain) [cytosol]

345. Xylobiose ABC transport (XYLBabc)
   ATP [cytosol] + H2O [cytosol] + Xylobiose [extracellular space] -> ADP [cytosol] + H+ [cytosol] + Phosphate [cytosol] + Xylobiose [cytosol]

346. D-xylose transport via ABC system (XYLabc)
   ATP [cytosol] + H2O [cytosol] + D-Xylose [extracellular space] -> ADP [cytosol] + H+ [cytosol] + Phosphate [cytosol] + D-Xylose [cytosol]

347. D-xylose transport in via proton symport (XYLt2)
   H+ [extracellular space] + D-Xylose [extracellular space] -> H+ [cytosol] + D-Xylose [cytosol]

348. Facilitated diffusion (r0963)
   Folate [extracellular space] -> Folate [cytosol]

349. Acetoin transport via ABC system (ACTNabc)
   R Acetoin [extracellular space] + ATP [cytosol] + H2O [cytosol] -> R Acetoin [cytosol] + ADP [cytosol] + H+ [cytosol] + Phosphate [cytosol]

350. Acetoin efflux  via ABC system (ACTNabc1)
   R Acetoin [cytosol] + ATP [cytosol] + H2O [cytosol] -> R Acetoin [extracellular space] + ADP [cytosol] + H+ [cytosol] + Phosphate [cytosol]

351. R acetoin diffusion (ACTNdiff)
   R Acetoin [extracellular space] <-> R Acetoin [cytosol]

352. ACTNt2r
   R Acetoin [extracellular space] + H+ [extracellular space] -> R Acetoin [cytosol] + H+ [cytosol]

353. Arginineornithine antiporter (ARGORNt3)
   L-Arginine [extracellular space] + L Ornithine [cytosol] <-> L-Arginine [cytosol] + L Ornithine [extracellular space]

354. Ornithine transport in via proton symport (ORNt2)
   H+ [extracellular space] + L Ornithine [extracellular space] -> H+ [cytosol] + L Ornithine [cytosol]

355. Butanediol transport inout via proton symport (BTDt6_RR)
   R R 2 3 Butanediol [extracellular space] + H+ [extracellular space] -> R R 2 3 Butanediol [cytosol] + H+ [cytosol]

356. R R  butanediol transport (BTDt_RR)
   R R 2 3 Butanediol [cytosol] <-> R R 2 3 Butanediol [extracellular space]

357. Choline transport via ABC system (CHLabc)
   ATP [cytosol] + Choline [extracellular space] + H2O [cytosol] -> ADP [cytosol] + Choline [cytosol] + H+ [cytosol] + Phosphate [cytosol]

358. T00114b (CHLabc_rev)
   ATP [cytosol] + Choline [cytosol] + H2O [cytosol] -> ADP [cytosol] + Choline [extracellular space] + H+ [cytosol] + Phosphate [cytosol]

359. Chloride transport via proton antiport (2:1) (periplasm) (CLt3r_2)
   2 Chloride [cytosol] + H+ [extracellular space] -> 2 Chloride [extracellular space] + H+ [cytosol]

360. Major Facilitator(MFS) TCDB:2.A.1.14.6 (Clt)
   Chloride [extracellular space] <-> Chloride [cytosol]

361. Copper transport via ABC system (Cuabc), EC 3.6.3.4
   ATP [cytosol] + Copper [extracellular space] + H2O [cytosol] -> ADP [cytosol] + Copper [cytosol] + H+ [cytosol] + Phosphate [cytosol]

362. Copper export via ATPase (Cut1), EC 3.6.3.4
   ATP [cytosol] + Copper [cytosol] + H2O [cytosol] -> ADP [cytosol] + Copper [extracellular space] + H+ [cytosol] + Phosphate [cytosol]

363. Copper transport out via proton antiport (FF_11)
   Copper [cytosol] + H+ [extracellular space] -> Copper [extracellular space] + H+ [cytosol]

364. L-glutamate transport via ABC system (GLUabc), EC 3.6.3.21
   ATP [cytosol] + L-Glutamate [extracellular space] + H2O [cytosol] -> ADP [cytosol] + L-Glutamate [cytosol] + H+ [cytosol] + Phosphate [cytosol]

365. L-glutamatetransport via diffusion (GLUt3)
   L-Glutamate [cytosol] <-> L-Glutamate [extracellular space]

366. L glutamate transport via proton symport  reversible (GLUt2r)
   L-Glutamate [extracellular space] + H+ [extracellular space] -> L-Glutamate [cytosol] + H+ [cytosol]

367. Na+/glutamate symport (GLUt4)
   L-Glutamate [extracellular space] + Sodium [extracellular space] -> L-Glutamate [cytosol] + Sodium [cytosol]

368. L-histidine transport via ABC system (HISabc), EC 3.6.3.21
   ATP [cytosol] + H2O [cytosol] + L-Histidine [extracellular space] -> ADP [cytosol] + H+ [cytosol] + L-Histidine [cytosol] + Phosphate [cytosol]

369. HISt2r1
   H+ [extracellular space] + L-Histidine [cytosol] -> H+ [cytosol] + L-Histidine [extracellular space]

370. L histidine reversible transport via proton symport (HISt2r)
   H+ [extracellular space] + L-Histidine [extracellular space] -> H+ [cytosol] + L-Histidine [cytosol]

371. LACLt2
   L-Lactate [extracellular space] <-> L-Lactate [cytosol]

372. L LACt3 (L_LACt3)
   H+ [extracellular space] + L-Lactate [cytosol] -> H+ [cytosol] + L-Lactate [extracellular space]

373. Malate HNa lactate antiporter (MALt10)
   2 H+ [extracellular space] + L-Lactate [cytosol] + L-Malate [extracellular space] + Sodium [cytosol] -> 2 H+ [cytosol] + L-Lactate [extracellular space] + L-Malate [cytosol] + Sodium [extracellular space]

374. D-methionine transport via ABC system (METDabc)
   ATP [cytosol] + H2O [cytosol] + D-Methionine [extracellular space] -> ADP [cytosol] + H+ [cytosol] + D-Methionine [cytosol] + Phosphate [cytosol]

375. Methionine antiporter (METte)
   H+ [extracellular space] + D-Methionine [cytosol] -> H+ [cytosol] + D-Methionine [extracellular space]

376. L-methionine transport via ABC system (METabc)
   ATP [cytosol] + H2O [cytosol] + L-Methionine [extracellular space] -> ADP [cytosol] + H+ [cytosol] + L-Methionine [cytosol] + Phosphate [cytosol]

377. L methionine transport out via proton antiport (METt3)
   H+ [extracellular space] + L-Methionine [cytosol] -> H+ [cytosol] + L-Methionine [extracellular space]

378. Molybdate transport via ABC system (MOBDabc), EC 3.6.3.29
   ATP [cytosol] + H2O [cytosol] + Molybdate [extracellular space] -> ADP [cytosol] + H+ [cytosol] + Molybdate [cytosol] + Phosphate [cytosol]

379. T06232b (MOBDabc_rev), EC 3.6.3.29
   ATP [cytosol] + H2O [cytosol] + Molybdate [cytosol] -> ADP [cytosol] + H+ [cytosol] + Molybdate [extracellular space] + Phosphate [cytosol]

380. Nitrite transport in via proton symport, reversible (NO2t2r)
   H+ [extracellular space] + Nitrite [extracellular space] -> H+ [cytosol] + Nitrite [cytosol]

381. Nitrite transport out via proton antiport (NO2t3)
   H+ [extracellular space] + Nitrite [cytosol] -> H+ [cytosol] + Nitrite [extracellular space]

382. Nitrate transport in via nitrite antiport (NO3t7)
   Nitrite [cytosol] + Nitrate [extracellular space] -> Nitrite [extracellular space] + Nitrate [cytosol]

383. Nitrate transport in via proton symport (NO3t3)
   H+ [extracellular space] + Nitrate [cytosol] -> H+ [cytosol] + Nitrate [extracellular space]

384. Nitrate transport in via proton symport (NO3t2)
   H+ [extracellular space] + Nitrate [extracellular space] -> H+ [cytosol] + Nitrate [cytosol]

385. L-proline transport via ABC system (PROabc)
   ATP [cytosol] + H2O [cytosol] + L-Proline [extracellular space] -> ADP [cytosol] + H+ [cytosol] + Phosphate [cytosol] + L-Proline [cytosol]

386. L proline transport out via proton antiport (PROt3)
   H+ [extracellular space] + L-Proline [cytosol] -> H+ [cytosol] + L-Proline [extracellular space]

387. D-ribose transport via ABC system (RIBabc), EC 3.6.3.17
   ATP [cytosol] + H2O [cytosol] + D-Ribose [extracellular space] -> ADP [cytosol] + H+ [cytosol] + Phosphate [cytosol] + D-Ribose [cytosol]

388. D ribose transport out via ABC system (RIBabc1)
   ATP [cytosol] + H2O [cytosol] + D-Ribose [cytosol] -> ADP [cytosol] + H+ [cytosol] + Phosphate [cytosol] + D-Ribose [extracellular space]